Pentose phosphate pathway in Prevotella denticola F0289
Subsystem of EMBL GEMs Prevotella denticola F0289, a genome-scale metabolic model of Prevotella denticola F0289. It holds 9 reactions and 6 genes.
The model file names no subsystems; reactions are grouped by the subsystem or pathway that their identifiers have in BiGG, VMH, KEGG or MetaCyc, so a group may be only a fragment of its pathway.

1. Glucose 6-phosphate dehydrogenase, EC 1.1.1.49
   D-Glucose 6-phosphate + NADP+ <-> 6-phospho-D-glucono-1,5-lactone + H+ + NADPH  (cytosol)

2. 6-phosphogluconolactonase, EC 3.1.1.31
   6-phospho-D-glucono-1,5-lactone + H2O -> 6-Phospho-D-gluconate + H+  (cytosol)
   Genes: WP_013670842.1

3. Glucose 6 phosphate isomerase, EC 5.3.1.9
   D-Glucose 6-phosphate <-> Beta D glucose 6 phosphate  (cytosol)
   Genes: WP_013671586.1

4. Ribose-5-phosphate isomerase, EC 5.3.1.6
   Alpha-D-Ribose 5-phosphate <-> D-Ribulose 5-phosphate  (cytosol)
   Genes: ACZ5GZ_RS10725

5. Ribulose 5-phosphate 3-epimerase, EC 5.1.3.1
   D-Ribulose 5-phosphate <-> D-Xylulose 5-phosphate  (cytosol)
   Genes: WP_013671217.1

6. Transketolase, EC 2.2.1.1
   Alpha-D-Ribose 5-phosphate + D-Xylulose 5-phosphate <-> Glyceraldehyde 3-phosphate + Sedoheptulose 7-phosphate  (cytosol)
   Genes: WP_013671746.1

7. Transketolase, EC 2.2.1.1
   D-Erythrose 4-phosphate + D-Xylulose 5-phosphate <-> D-Fructose 6-phosphate + Glyceraldehyde 3-phosphate  (cytosol)
   Genes: WP_013671746.1

8. Phosphofructokinase (s7p), EC 2.7.1.11
   ATP + Sedoheptulose 7-phosphate -> ADP + H+ + Sedoheptulose 1,7-bisphosphate  (cytosol)
   Genes: pfkA

9. Sedoheptulose 1,7-bisphosphate D-glyceraldehyde-3-phosphate-lyase, EC 4.1.2.13
   Sedoheptulose 1,7-bisphosphate <-> Dihydroxyacetone phosphate + D-Erythrose 4-phosphate  (cytosol)

Genes: WP_013671586.1, pfkA, WP_013670842.1, WP_013671217.1, ACZ5GZ_RS10725, WP_013671746.1